galactitol degradation in an organism or community that the file does not name
Subsystem of output_orthofinder_from_ec042 (PaulineGHG/aucomana), a genome-scale metabolic model of an organism or community that the file does not name. It holds 4 reactions and 20 genes.

1. putative tagatose 6-phosphate kinase
   D-tagatofuranose 6-phosphate + ATP -> H+ + D-tagatofuranose 1,6-bisphosphate + ADP  (cytosol)
   Genes: (SF3167) or (SF2157)

2. tagatose-1,6-bisphosphate aldolase
   D-tagatofuranose 1,6-bisphosphate -> glycerone phosphate + D-glyceraldehyde 3-phosphate  (cytosol)
   Genes: SF2158

3. fructose-specific PTS system EIIBC component
   an [HPr protein]-Nπ-phospho-L-histidine [cytosol] + galactitol [extracellular] -> galactitol 1-phosphate [cytosol] + an [HPr]-L-histidine [cytosol]
   Genes: (SF4250) or (SF4091) or (SF2726) or (SF2453) or (SF4092) or (SF2483) or (SF1105) or (SF1645) or (SF2452) or (SF1411) or (SF3168) or (SF2252) or (SF1488) or (SF3176) or (SF4027) or (SF4349)

4. galactitol-1-phosphate 5-dehydrogenase
   galactitol 1-phosphate + NAD+ <-> keto-D-tagatose 6-phosphate + NADH + H+  (cytosol)
   Genes: SF2151

Genes: SF2151, SF2158, SF3167, SF2157, SF4250, SF4091, SF2726, SF2453, SF4092, SF2483, SF1105, SF1645, SF2452, SF1411, SF3168, SF2252, SF1488, SF3176, SF4027, SF4349